47671.4 (emmamglass/ProbioticsAndWomensHealth): Alanine, aspartate and glutamate metabolism
Organism: Lautropia mirabilis
19 reactions and 27 genes.
The model file names no subsystems; reactions are grouped by the subsystem or pathway that their identifiers have in BiGG, VMH, KEGG or MetaCyc, so a group may be only a fragment of its pathway.
Identifiers like hgn:E6W36_08880 are KEGG genes, often of other species, which seem to stand in for this genome's matching genes.

1. 2-Oxosuccinamate amidohydrolase (rxn24177_c), EC 3.5.1.-, 3.5.1.3
   2-Oxosuccinamate + H2O <-> NH3 + Oxaloacetate  (cytosol)
   Genes: hgn:E6W36_08880

2. 2-Oxoglutaramate amidohydrolase (rxn31885_c), EC 3.5.1.-, 3.5.1.111, 3.5.1.3
   2-Oxoglutaramate + H2O <-> NH3 + 2-Oxoglutarate  (cytosol)
   Genes: hgn:E6W36_08880

3. GOGAT (rxn27889_c), EC 1.4.1.13
   NADP + 2 L-Glutamate <-> NADPH + 2-Oxoglutarate + L-Glutamine + H+  (cytosol)
   Genes: rev:HUE57_11660 or lmir:NCTC12852_00781 or lmir:NCTC12852_00780 or cex:CSE_04160

4. Glutamate Dehydrogenase 2 (rxn27887_c), EC 1.4.1.3, 1.4.1.4
   H2O + NADP + L-Glutamate <-> NH3 + NADPH + 2-Oxoglutarate + H+  (cytosol)
   Genes: rev:HUE57_11660 or lmir:NCTC12852_00781 or lmir:NCTC12852_01901 or lmir:NCTC12852_00780 or cex:CSE_04160 or lmir:NCTC12852_01489

5. L-Glutamate:NAD+ oxidoreductase (deaminating) (rxn19827_c), EC 1.4.1.2, 1.4.1.3, 1.4.1.4
   H2O + NAD + L-Glutamate <-> NADH + NH3 + 2-Oxoglutarate + H+  (cytosol)
   Genes: lmir:NCTC12852_01901

6. ALT (rxn38029_c), EC 2.6.1.2
   2-Oxoglutarate + L-Alanine <-> Pyruvate + L-Glutamate  (cytosol)
   Genes: lhk:LHK_02491 or lmir:NCTC12852_02166

7. Glutamate-Ammonia Ligase (rxn19836_c), EC 6.3.1.2
   ATP + NH3 + L-Glutamate -> ADP + Phosphate + L-Glutamine + H+  (cytosol)
   Genes: bpe:BP1596

8. AS (rxn38046_c), EC 6.3.5.4
   H2O + ATP + L-Aspartate + L-Glutamine -> PPi + AMP + L-Glutamate + 2 H+ + L-Asparagine  (cytosol)
   Genes: lmir:NCTC12852_00408 or lmir:NCTC12852_02535 or lmir:NCTC12852_00406

9. Glucosamine--Fructose-6-Phosphate Aminotransferase (Isomerizing) (rxn32371_c), EC 2.6.1.16
   L-Glutamine + D-fructose-6-phosphate <-> D-Glucosamine phosphate + L-Glutamate  (cytosol)
   Genes: lmir:NCTC12852_00346

10. (S)-1-Pyrroline-5-Carboxylate:Nadp+ Oxidoreductase (rxn33563_c), EC 1.5.1.12
   2 H2O + NADP + 1-Pyrroline-5-carboxylate <-> NADPH + L-Glutamate + H+  (cytosol)
   Genes: lmir:NCTC12852_02323

11. 1-Pyrroline-5-Carboxylate Dehydrogenase (rxn32901_c), EC 1.5.1.12
   2 H2O + NAD + 1-Pyrroline-5-carboxylate <-> NADH + L-Glutamate + H+  (cytosol)
   Genes: lmir:NCTC12852_02323

12. Gaba Transaminase (rxn27867_c), EC 2.6.1.19
   GABA + 2-Oxoglutarate <-> L-Glutamate + 4-Oxobutanoate  (cytosol)
   Genes: lmir:NCTC12852_01306

13. Succinate-Semialdehyde Dehydrogenase (Nad(P)+) (rxn32195_c), EC 1.2.1.16, 1.2.1.79
   4-Oxobutanoate + H2O + NADP <-> NADPH + Succinate + 2 H+  (cytosol)
   Genes: lmir:NCTC12852_00232 or lmir:NCTC12852_01895

14. Succinate-semialdehyde dehydrogenase (rxn31894_c), EC 1.2.1.16, 1.2.1.24
   H2O + NAD + 4-Oxobutanoate <-> NADH + Succinate + 2 H+  (cytosol)
   Genes: lmir:NCTC12852_00232 or lmir:NCTC12852_01895

15. ASNN (rxn30618_c), EC 3.5.1.1, 3.5.1.38
   H2O + L-Asparagine -> NH3 + L-Aspartate  (cytosol)
   Genes: hht:F506_08165 or lmir:NCTC12852_00090

16. ARGSS (rxn27717_c), EC 6.3.4.5
   Citrulline + ATP + L-Aspartate -> L-Argininosuccinate + PPi + AMP + 2 H+  (cytosol)
   Genes: lmir:NCTC12852_00508

17. 2-(Nomega-L-arginino)succinate arginine-lyase (fumarate-forming) (rxn27716_c), EC 4.3.2.1
   L-Argininosuccinate <-> L-Arginine + Fumarate  (cytosol)
   Genes: lmir:NCTC12852_01593

18. L-ASPARTATE-OXIDASE-RXN (rxn32053_c), EC 1.4.3.16, 1.4.3.2
   H2O + O2 + L-Aspartate -> NH3 + H2O2 + Oxaloacetate  (cytosol)
   Genes: lmir:NCTC12852_01019

19. GLUN (rxn30680_c), EC 3.5.1.2, 3.5.1.38, 6.3.5.4
   H2O + L-Glutamine -> NH3 + L-Glutamate  (cytosol)
   Genes: haxi:HAALTHF_04080n or lmir:NCTC12852_01294 or hht:F506_08165 or lmir:NCTC12852_01295 or con:TQ29_09110